Sulfur cycle - Pengzhenrongella sicca
KEGG pathway psic01320
Organism: Pengzhenrongella sicca (Prokaryotes > Bacteria > Actinomycetota > Pengzhenrongella)
Projected from a reference pathway through KEGG orthologs, so not all of it need apply to this organism.
Class: Pathway map

[Assimilatory sulfate reduction, sulfate => H2S (module M00176, partly present)]
Step 1: Sulfate => Adenylyl sulfate. ATP + Sulfate <=> Diphosphate + Adenylyl sulfate (R00529, EC 2.7.7.4). Catalysed by sulfate adenylyltransferase subunit 1: J4E96_02645; sulfate adenylyltransferase subunit 2: cysD (J4E96_02650).
Step 2: Adenylyl sulfate => 3'-Phosphoadenylyl sulfate. Reaction R00509. No gene is listed for this step.
Step 3: 3'-Phosphoadenylyl sulfate => Sulfite. Thioredoxin + 3'-Phosphoadenylyl sulfate <=> Thioredoxin disulfide + Sulfite + Adenosine 3',5'-bisphosphate (R02021, EC 1.8.4.8). Catalysed by phosphoadenosine phosphosulfate reductase: J4E96_02655.
Step 4: Sulfite => Hydrogen sulfide. Hydrogen sulfide + 6 Oxidized ferredoxin + 3 H2O <=> Sulfite + 6 Reduced ferredoxin + 6 H+ (R00859, EC 1.8.7.1). Catalysed by sulfite reductase (ferredoxin): J4E96_02660, J4E96_10115.

[Further reactions]
Hydrogen sulfide => L-Cysteine. O-Acetyl-L-serine + Hydrogen sulfide <=> L-Cysteine + Acetate (R00897, EC 2.5.1.47). Catalysed by cysteine synthase: cysK (J4E96_05595).

[Modules complete in this genome]
Cysteine biosynthesis, serine => cysteine (M00021)
